AGORA2 Escherichia coli SE11: genome-scale metabolic model of Escherichia coli SE11 (version 2.01)
AGORA2 reconstructs the metabolism of human-associated microbes: drafts from KBase/ModelSEED refined with the DEMETER pipeline (Heinken et al. 2023, PMID 36658342).

The model has 3312 reactions, 2644 metabolites and 972 genes. Metabolites by compartment: cytosol 1518, extracellular space 563, periplasm 563.

Subsystems (reactions, genes):
- Transport, periplasmatic: 1163, 0
- Exchange/demand reaction: 593, 103
- Glycerophospholipid metabolism: 232, 30
- Drug metabolism: 186, 4
- Fatty acid synthesis: 139, 18
- Nucleotide interconversion: 79, 51
- Reactions with no subsystem: 36, 15
- Glycolysis/gluconeogenesis: 35, 42
- Cell wall biosynthesis: 35, 22
- Arginine and proline metabolism: 32, 29
- Lipopolysaccharide biosynthesis: 30, 24
- Ubiquinone and other terpenoid-quinone biosynthesis: 29, 18
- Pentose phosphate pathway: 29, 21
- Valine, leucine, and isoleucine metabolism: 28, 28
- Folate metabolism: 28, 23
- Phenylalanine metabolism: 27, 30
- Pyruvate metabolism: 26, 36
- Citric acid cycle: 24, 33
- Glycine, serine, alanine, and threonine metabolism: 24, 28
- Pyrimidine synthesis: 24, 18
- Methionine and cysteine metabolism: 22, 21
- Starch and sucrose metabolism: 20, 16
- Vitamin B12 metabolism: 19, 11
- Fructose and mannose metabolism: 19, 21
- Peptide metabolism: 18, 8
- NAD metabolism: 18, 17
- Glyoxylate and dicarboxylate metabolism: 18, 27
- Pentose and glucuronate interconversions: 17, 19
- Biotin metabolism: 17, 10
- Purine catabolism: 17, 19
- Lysine metabolism: 16, 12
- Terpenoid backbone biosynthesis: 16, 10
- Pyrimidine catabolism: 16, 10
- Tyrosine metabolism: 15, 17
- Vitamin B2 metabolism: 15, 14
- Vitamin B6 metabolism: 14, 16
- Purine synthesis: 13, 12
- Thiamine metabolism: 13, 15
- Glutamate metabolism: 12, 19
- Tryptophan metabolism: 12, 14
- Aminosugar metabolism: 12, 12
- CoA synthesis: 12, 10
- Histidine metabolism: 12, 9
- Fatty acid oxidation: 11, 9
- Sulfur metabolism: 11, 13
- Galactose metabolism: 11, 12
- Propanoate metabolism: 10, 17
- Alanine and aspartate metabolism: 10, 19
- Butanoate metabolism: 9, 8
- Heme synthesis: 9, 8
- Ascorbate and aldarate metabolism: 8, 8
- Glutathione metabolism: 8, 13
- Urea cycle: 7, 10
- Bile acid metabolism: 6, 1
- Unassigned: 5, 4
- Nucleotide salvage pathway: 4, 4
- Nitrogen metabolism: 4, 3
- Others: 4, 4
- Cholesterol metabolism: 4, 3
- Beta-alanine metabolism: 3, 3
- Tetrahydrobiopterin metabolism: 3, 2
- Plant polysaccharide degradation: 3, 1
- Inositol phosphate metabolism: 3, 1
- ROS detoxification: 3, 6
- Nucleotide sugar metabolism: 2, 4
- tRNA Charging: 2, 2
- Benzoate degradation: 1, 0
- Aminobenzoate degradation: 1, 1
- Biosynthesis of siderophore group nonribosomal peptides: 1, 1
- Heparan sulfate degradation: 1, 2
- Miscellaneous: 1, 2
- Transport, extracellular: 1, 0
- Squalene and cholesterol synthesis: 1, 1
- Oxidative phosphorylation: 1, 1
- Lipoate metabolism: 1, 2
- Selenoamino acid metabolism: 1, 1

Biomass reaction biomass345: 0.0030965 10-Formyltetrahydrofolate + 0.0030965 2-Demethylmenaquinone 8 + 0.0030965 5-Methyltetrahydrofolate + 0.0030965 acyl carrier protein + 0.025011 Peptidoglycan polymer (n subunits) + 0.0030965 Adenosylcobalamin + 0.42793 L-alanine + 0.0030965 S-Adenosyl-L-methionine + 0.2467 L-arginine + 0.20083 L-asparagine + 0.20083 L-aspartate + 40.1102 ATP + 0.0030965 calcium(2+) + 0.0030965 Chloride + 0.010648 cardiolipin (tetraoctadecanoyl, n-C18:0) + 0.010648 cardiolipin (14-methyl-hexadecanoyl, anteiso-C17) + 0.010648 cardiolipin (15-methyl-hexadecanoyl, iso-C17) + 0.0030965 Coenzyme A + 0.0030965 Co2+ + 0.025011 core oligosaccharide lipid A + 0.084104 CTP + 0.0030965 Cu2+ + 0.076146 L-cysteine + 0.016021 dATP + 0.016021 dCTP + 0.016021 dGTP + DNA replication + 0.02504 dTDP-L-rhamnose + 0.016021 dTTP + 0.0030965 Flavin adenine dinucleotide oxidized + 0.0030965 Fe2+ + 0.0030965 Fe3+ + 0.21909 L-glutamine + 0.21909 L-glutamate + 0.50987 Glycine + 0.0030965 Reduced glutathione + 0.13541 GTP + 35.5403 Water + 0.079264 L-histidine + 0.2418 L-isoleucine + 0.0030965 potassium + 0.02504 KDO(2)-lipid IV(A) with laurate + 0.37539 L-leucine + 0.28544 L-lysine + 0.1278 L-methionine + 0.0030965 magnesium + 0.0030965 Mn2+ + 0.0030965 Menaquinone 8 + 0.0030965 Nicotinamide adenine dinucleotide + 0.0030965 Nicotinamide adenine dinucleotide phosphate + 0.010648 phosphatidylethanolamine (dioctadecanoyl, n-C18:0) + 0.010648 Phosphatidylethanolamine (14-methyl-hexadecanoyl, anteiso-C17) + 0.010648 Phosphatidylethanolamine (15-methyl-hexadecanoyl, iso-C17) + 0.010648 Phosphatidylglycerol (dioctadecanoyl, n-C18:0) + 0.010648 Phosphatidylglycerol (14-methyl-hexadecanoyl, anteiso-C17) + 0.010648 Phosphatidylglycerol (15-methyl-hexadecanoyl, iso-C17) + 0.15452 L-phenylalanine + 0.0030965 Protoheme + 0.18435 L-proline + Protein biosynthesis + 0.0030965 Putrescine + 0.0030965 Pyridoxal 5-phosphate + 0.0030965 Ubiquinone-8 + 0.0030965 Riboflavin + RNA transcription + 0.17946 L-serine + 0.0030965 Siroheme + 0.0030965 sulfate + 0.0030965 Spermidine + 0.0030965 5,6,7,8-Tetrahydrofolate + 0.0030965 Thiamine diphosphate + 0.21107 L-threonine + 0.047202 L-tryptophan + 0.12068 L-tyrosine + 0.025011 Undecaprenyl diphosphate + 0.090832 UTP + 0.35223 L-valine + 0.0030965 Zinc => 0.025011 Peptidoglycan polymer (n-1 subunits) + 40 ADP + 0.0030965 apoprotein + Produced biomass + 0.0030965 Cobinamide + 0.0030965 5,6-Dimethylbenzimidazole + 40 proton + 39.9969 hydrogenphosphate + 0.4846 Diphosphate